One subsystem of blankName (saracardoso/Metabolic_Models), a genome-scale metabolic model of Homo sapiens: 27 reactions and 12 genes.

- GTP + H2O -> 6-[(1S,2R)-1,2-dihydroxy-3-triphosphooxypropyl]-7,8-dihydropterin + formate + H+ in the cytosol. MAR04160 (EC 3.5.4.16), encoded by GCH1. PMID 10727395.
- 6-[(1S,2R)-1,2-dihydroxy-3-triphosphooxypropyl]-7,8-dihydropterin -> 6-pyruvoyltetrahydropterin + triphosphate in the cytosol. MAR04163 (EC 4.2.3.12), encoded by PTS. PMID 7493990.
- 6-pyruvoyltetrahydropterin + 2 H+ + 2 NADPH <-> 2 NADP+ + tetrahydrobiopterin in the cytosol. MAR04165 (EC 1.1.1.153), encoded by SPR.
- dihydrobiopterin + H+ + NADPH <-> NADP+ + tetrahydrobiopterin in the cytosol. MAR04523 (EC 1.5.1.34), encoded by QDPR. PMID 7317032.
- O2 + tetrahydrobiopterin + tryptophan -> 5-hydroxy-L-tryptophan + dihydrobiopterin + H2O in the cytosol. L-Tryptophan, Tetrahydrobiopterin:Oxygen Oxidoreductase (5-Hydroxylating) (EC 1.14.16.4), encoded by TPH1 or TPH2. Closed in the default model.
- 5-methyl-THF + dihydrobiopterin -> 5,10-methylene-THF + H+ + tetrahydrobiopterin in the cytosol. MAR08740, no gene assigned. Closed in the default model.
- 6-pyruvoyltetrahydropterin + H+ + NADPH -> 6-lactoyl-5,6,7,8-tetrahydropterin + NADP+ in the cytosol. MAR04166 (EC 1.1.1.153, 1.1.1.220), encoded by SPR. PMID 1883349, 2511841.
- 6-lactoyl-5,6,7,8-tetrahydropterin + H+ + NADPH -> NADP+ + tetrahydrobiopterin in the cytosol. MAR04167 (EC 1.1.1.153), encoded by SPR. PMID 1883349.
- 6-[(1S,2R)-1,2-dihydroxy-3-triphosphooxypropyl]-7,8-dihydropterin + 3 H2O -> dihydroneopterin + 2 H+ + 3 Pi in the cytosol. MAR04816 (EC 3.1.3.1), encoded by ALPL or ALPP or ALPG or ALPI. PMID 1730777. Closed in the default model.
- 2,5-diamino-6-(5-triphosphoryl-3,4-trihydroxy-2-oxopentyl)-amino-4-oxopyrimidine <-> 6-[(1S,2R)-1,2-dihydroxy-3-triphosphooxypropyl]-7,8-dihydropterin + H2O in the cytosol. MAR04817 (EC 3.5.4.16), encoded by GCH1. PMID 10727395.
- 2,5-diaminopyrimidine nucleoside triphosphate + formate + H+ <-> formamidopyrimidine nucleoside triphosphate + H2O in the cytosol. MAR04833 (EC 3.5.4.16), encoded by GCH1. PMID 10727395.
- GTP + H2O -> 6-[(1S,2R)-1,2-dihydroxy-3-triphosphooxypropyl]-7,8-dihydropterin + formate + H+ in the nucleus. MAR04162 (EC 3.5.4.16), encoded by GCH1. PMID 10727395.
- 2,5-diamino-6-(5-triphosphoryl-3,4-trihydroxy-2-oxopentyl)-amino-4-oxopyrimidine <-> 6-[(1S,2R)-1,2-dihydroxy-3-triphosphooxypropyl]-7,8-dihydropterin + H2O in the nucleus. MAR04818 (EC 3.5.4.16), encoded by GCH1. PMID 10727395.
- 6-[(1S,2R)-1,2-dihydroxy-3-triphosphooxypropyl]-7,8-dihydropterin -> 6-pyruvoyltetrahydropterin + triphosphate in the nucleus. MAR08738 (EC 4.2.3.12), encoded by PTS.
- 6-pyruvoyltetrahydropterin + 2 H+ + 2 NADPH -> 2 NADP+ + tetrahydrobiopterin in the nucleus. MAR08739 (EC 1.1.1.153), encoded by SPR.
- 2,5-diaminopyrimidine nucleoside triphosphate + formate + H+ <-> formamidopyrimidine nucleoside triphosphate + H2O in the nucleus. MAR04834 (EC 3.5.4.16), encoded by GCH1. PMID 10727395.
- GTP + H2O -> formamidopyrimidine nucleoside triphosphate in the cytosol. MAR04169 (EC 3.5.4.16), encoded by GCH1. PMID 10727395.
- GTP + H2O -> formamidopyrimidine nucleoside triphosphate in the nucleus. MAR04170 (EC 3.5.4.16), encoded by GCH1. PMID 10727395.
- 4alpha-hydroxytetrahydrobiopterin <-> H2O + O2-4a-cyclic-tetrahydrobiopterin in the cytosol. MAR04539 (EC 4.2.1.96), encoded by PCBD2 or PCBD1. PMID 10727395, 8921004, 10727395, 10727395, 10727395.
- O2-4a-cyclic-tetrahydrobiopterin <-> quinonoid dihydrobiopterin in the cytosol. MAR04541 (EC 4.2.1.96), encoded by PCBD2 or PCBD1.
- 4alpha-hydroxytetrahydrobiopterin <-> H2O + quinonoid dihydrobiopterin in the cytosol. MAR04543 (EC 4.2.1.96), encoded by PCBD2 or PCBD1. PMID 1988938, 1355046, 10727395.
- 4alpha-hydroxytetrahydrobiopterin <-> H2O + O2-4a-cyclic-tetrahydrobiopterin in the nucleus. MAR04540 (EC 4.2.1.96), encoded by PCBD2 or PCBD1. PMID 10727395, 8921004, 10727395, 10727395, 10727395.
- O2-4a-cyclic-tetrahydrobiopterin <-> quinonoid dihydrobiopterin in the nucleus. MAR04542 (EC 4.2.1.96), encoded by PCBD2 or PCBD1. PMID 8921004.
- 4alpha-hydroxytetrahydrobiopterin <-> H2O + quinonoid dihydrobiopterin in the nucleus. MAR04544 (EC 4.2.1.96), encoded by PCBD2 or PCBD1. PMID 1988938, 1355046, 10727395.
- 2,5-diamino-6-(5-triphosphoryl-3,4-trihydroxy-2-oxopentyl)-amino-4-oxopyrimidine <-> 2,5-diaminopyrimidine nucleoside triphosphate in the cytosol. MAR04835 (EC 3.5.4.16), encoded by GCH1. PMID 10727395.
- 2,5-diamino-6-(5-triphosphoryl-3,4-trihydroxy-2-oxopentyl)-amino-4-oxopyrimidine <-> 2,5-diaminopyrimidine nucleoside triphosphate in the nucleus. MAR04836 (EC 3.5.4.16), encoded by GCH1. PMID 10727395.
- 4alpha-hydroxytetrahydrobiopterin -> dihydrobiopterin + H2O in the cytosol. MAR08538 (EC 4.2.1.96), encoded by PCBD2 or PCBD1.

Subsystem: Biopterin metabolism